Nucleotides in an organism or community that the file does not name
Subsystem of SRR9205994.asm1 (Gibbons-Lab/2021_microbiome_course_data), a genome-scale metabolic model of an organism or community that the file does not name. It holds 4 reactions and 3 genes.
The model file names no subsystems; reactions are grouped by the subsystem or pathway that their identifiers have in BiGG, VMH, KEGG or MetaCyc, so a group may be only a fragment of its pathway.

reaction | equation | compartment | EC | gene rule | PMID
ADKd: Adenylate kinase (d form) | DAMP + DATP <-> 2 DADP | cytosol | - | k141_32_46 | -
CPK1: Adenylate kinase | CMP + CTP <-> 2 CDP | cytosol | - | k141_32_46 | -
CYTK2_1: Adenylate kinase | CTP + DCMP <-> CDP + DCDP | cytosol | - | k141_32_46 | -
SADT: Sulfate adenylyltransferase | ATP + H+ + Sulfate -> Adenosine 5'-phosphosulfate + Diphosphate | cytosol | 2.7.7.4 | k141_94_77 and k141_94_78 | -